159 (SBRG/bigg_models): Membrane Lipid Metabolism
Organism: an organism or community that the file does not name
52 reactions and 14 genes.

1. Acyl-CoA dehydrogenase (butanoyl-CoA) (ACOAD1f), EC 1.3.3.6, 1.3.8.1, 1.3.8.7
   Butanoyl-CoA + FAD ⇌ FADH2 + Crotonoyl-CoA  (cytosol)
   Genes: SbBS512_E0217

2. 3-hydroxyacyl-CoA dehydratase (3-hydroxybutanoyl-CoA) (ECOAH1), EC 4.2.1.150, 4.2.1.17, 4.2.1.55
   (S)-3-Hydroxybutanoyl-CoA ⇌ H2O + Crotonoyl-CoA  (cytosol)
   Genes: SbBS512_E4316 or SbBS512_E2721

3. Acyl-CoA dehydrogenase (hexanoyl-CoA) (ACOAD2f), EC 1.3.99.3
   Hexanoyl-CoA (n-C6:0CoA) + FAD ⇌ FADH2 + trans-Hex-2-enoyl-CoA  (cytosol)
   Genes: SbBS512_E0217

4. 3-hydroxyacyl-CoA dehydratase (3-hydroxyhexanoyl-CoA) (ECOAH2), EC 4.2.1.17, 4.2.1.74
   (S)-3-Hydroxyhexanoyl-CoA ⇌ H2O + trans-Hex-2-enoyl-CoA  (cytosol)
   Genes: SbBS512_E4316 or SbBS512_E2721

5. Acyl-CoA dehydrogenase (octanoyl-CoA) (ACOAD3f), EC 1.3.3.6, 1.3.8.7, 1.3.8.8
   Octanoyl-CoA (n-C8:0CoA) + FAD ⇌ FADH2 + trans-Oct-2-enoyl-CoA  (cytosol)
   Genes: SbBS512_E0217

6. 3-hydroxyacyl-CoA dehydratase (3-hydroxyoctanoyl-CoA) (ECOAH3), EC 4.2.1.17, 4.2.1.74
   (S)-3-Hydroxyoctanoyl-CoA ⇌ trans-Oct-2-enoyl-CoA + H2O  (cytosol)
   Genes: SbBS512_E4316 or SbBS512_E2721

7. Acyl-CoA dehydrogenase (decanoyl-CoA) (ACOAD4f), EC 1.3.99.3
   FAD + Decanoyl-CoA (n-C10:0CoA) ⇌ FADH2 + trans-Dec-2-enoyl-CoA  (cytosol)
   Genes: SbBS512_E0217

8. 3-hydroxyacyl-CoA dehydratase (3-hydroxydecanoyl-CoA) (ECOAH4), EC 4.2.1.17, 4.2.1.74
   (S)-3-Hydroxydecanoyl-CoA ⇌ trans-Dec-2-enoyl-CoA + H2O  (cytosol)
   Genes: SbBS512_E4316 or SbBS512_E2721

9. Acyl-CoA dehydrogenase (dodecanoyl-CoA) (ACOAD5f), EC 1.3.3.6, 1.3.8.7, 1.3.8.8
   FAD + Dodecanoyl-CoA (n-C12:0CoA) ⇌ FADH2 + trans-Dodec-2-enoyl-CoA  (cytosol)
   Genes: SbBS512_E0217

10. 3-hydroxyacyl-CoA dehydratase (3-hydroxydodecanoyl-CoA) (ECOAH5), EC 4.2.1.17, 4.2.1.74
   (S)-3-Hydroxydodecanoyl-CoA ⇌ trans-Dodec-2-enoyl-CoA + H2O  (cytosol)
   Genes: SbBS512_E4316 or SbBS512_E2721

11. Acyl-CoA dehydrogenase (tetradecanoyl-CoA) (ACOAD6f), EC 1.3.3.6, 1.3.8.7, 1.3.8.8
   FAD + Tetradecanoyl-CoA (n-C14:0CoA) ⇌ FADH2 + trans-Tetradec-2-enoyl-CoA  (cytosol)
   Genes: SbBS512_E0217

12. 3-cis-2-trans-enoyl-CoA isomerase (CTECOAI6), EC 5.3.3.8
   Tetradecenoyl-CoA (n-C14:1CoA) ⇌ trans-Tetradec-2-enoyl-CoA  (cytosol)
   Genes: SbBS512_E4316

13. 3-hydroxyacyl-CoA dehydratase (3-hydroxytetradecanoyl-CoA) (ECOAH6), EC 4.2.1.17, 4.2.1.74
   (S)-3-Hydroxytetradecanoyl-CoA ⇌ H2O + trans-Tetradec-2-enoyl-CoA  (cytosol)
   Genes: SbBS512_E4316 or SbBS512_E2721

14. Acyl-CoA dehydrogenase (octadecanoyl-CoA) (ACOAD8f)
   Stearoyl-CoA (n-C18:0CoA) + FAD ⇌ trans-Octadec-2-enoyl-CoA + FADH2  (cytosol)
   Genes: SbBS512_E0217

15. 3-cis-2-trans-enoyl-CoA isomerase (CTECOAI8), EC 5.3.3.8
   Octadecenoyl-CoA (n-C18:1CoA) ⇌ trans-Octadec-2-enoyl-CoA  (cytosol)
   Genes: SbBS512_E4316

16. 3-hydroxyacyl-CoA dehydratase (3-hydroxyoctadecanoyl-CoA) (ECOAH8), EC 4.2.1.134, 4.2.1.17
   (S)-3-Hydroxyoctadecanoyl-CoA ⇌ trans-Octadec-2-enoyl-CoA + H2O  (cytosol)
   Genes: SbBS512_E4316 or SbBS512_E2721

17. 3-cis-2-trans-enoyl-CoA isomerase (CTECOAI7), EC 5.3.3.8
   Hexadecenoyl-CoA (n-C16:1CoA) ⇌ trans-Hexadec-2-enoyl-CoA  (cytosol)
   Genes: SbBS512_E4316

18. Acyl-CoA dehydrogenase (hexadecanoyl-CoA) (ACOAD7f), EC 1.3.3.6, 1.3.8.7, 1.3.8.8
   Palmitoyl-CoA (n-C16:0CoA) + FAD ⇌ FADH2 + trans-Hexadec-2-enoyl-CoA  (cytosol)
   Genes: SbBS512_E0217

19. 3-hydroxyacyl-CoA dehydratase (3-hydroxyhexadecanoyl-CoA) (ECOAH7), EC 4.2.1.17, 4.2.1.74
   (S)-3-Hydroxyhexadecanoyl-CoA ⇌ trans-Hexadec-2-enoyl-CoA + H2O  (cytosol)
   Genes: SbBS512_E4316 or SbBS512_E2721

20. HDCOAI
   Hexadecenoyl-CoA (n-C16:1CoA) → trans-Hexadec-2-enoyl-CoA  (cytosol)
   Genes: SbBS512_E4316

21. ODECOAI
   Octadecenoyl-CoA (n-C18:1CoA) → trans-Octadec-2-enoyl-CoA  (cytosol)
   Genes: SbBS512_E4316

22. TDECOAI
   Tetradecenoyl-CoA (n-C14:1CoA) → trans-Tetradec-2-enoyl-CoA  (cytosol)
   Genes: SbBS512_E4316

23. Acetyl-CoA C-acetyltransferase (ACACT1r), EC 2.3.1.9
   2 Acetyl-CoA ⇌ CoA + Acetoacetyl-CoA  (cytosol)
   Genes: SbBS512_E2722 or SbBS512_E4315

24. 3-hydroxyacyl-CoA dehydrogenase (acetoacetyl-CoA) (HACD1), EC 1.1.1.35
   H+ + NADH + Acetoacetyl-CoA ⇌ (S)-3-Hydroxybutanoyl-CoA + NAD+  (cytosol)
   Genes: SbBS512_E4316 or SbBS512_E2721

25. 3-hydroxyacyl-CoA dehydrogenase (acetoacetyl-CoA) (HACD1i), EC 1.1.1.35
   NAD+ + (S)-3-Hydroxybutanoyl-CoA → H+ + NADH + Acetoacetyl-CoA  (cytosol)
   Genes: SbBS512_E4316 or SbBS512_E2721

26. Acetyl-CoA C-acyltransferase (butanoyl-CoA) (r) (ACACT2r), EC 2.3.1.16, 2.3.1.9
   Acetyl-CoA + Butanoyl-CoA ⇌ CoA + 3-Oxohexanoyl-CoA  (cytosol)
   Genes: SbBS512_E2722 or SbBS512_E4315

27. 3-hydroxyacyl-CoA dehydrogenase (3-oxohexanoyl-CoA) (HACD2), EC 1.1.1.211, 1.1.1.35
   H+ + 3-Oxohexanoyl-CoA + NADH ⇌ (S)-3-Hydroxyhexanoyl-CoA + NAD+  (cytosol)
   Genes: SbBS512_E4316 or SbBS512_E2721

28. 3-hydroxyacyl-CoA dehydrogenase (3-oxohexanoyl-CoA) (HACD2i), EC 1.1.1.211, 1.1.1.35
   (S)-3-Hydroxyhexanoyl-CoA + NAD+ → H+ + NADH + 3-Oxohexanoyl-CoA  (cytosol)
   Genes: SbBS512_E4316 or SbBS512_E2721

29. Acetyl-CoA C-acyltransferase (hexanoyl-CoA) (r) (ACACT3r), EC 2.3.1.9
   Acetyl-CoA + Hexanoyl-CoA (n-C6:0CoA) ⇌ CoA + 3-Oxooctanoyl-CoA  (cytosol)
   Genes: SbBS512_E2722 or SbBS512_E4315

30. 3-hydroxyacyl-CoA dehydrogenase (3-oxooctanoyl-CoA) (HACD3), EC 1.1.1.211, 1.1.1.35
   H+ + NADH + 3-Oxooctanoyl-CoA ⇌ (S)-3-Hydroxyoctanoyl-CoA + NAD+  (cytosol)
   Genes: SbBS512_E4316 or SbBS512_E2721

31. 3-hydroxyacyl-CoA dehydrogenase (3-oxooctanoyl-CoA) (HACD3i), EC 1.1.1.211, 1.1.1.35
   (S)-3-Hydroxyoctanoyl-CoA + NAD+ → H+ + NADH + 3-Oxooctanoyl-CoA  (cytosol)
   Genes: SbBS512_E2721 or SbBS512_E4316

32. Acetyl-CoA C-acyltransferase (octanoyl-CoA) (r) (ACACT4r), EC 2.3.1.16, 2.3.1.9
   Acetyl-CoA + Octanoyl-CoA (n-C8:0CoA) ⇌ CoA + 3-Oxodecanoyl-CoA  (cytosol)
   Genes: SbBS512_E2722 or SbBS512_E4315

33. 3-hydroxyacyl-CoA dehydrogenase (3-oxodecanoyl-CoA) (HACD4), EC 1.1.1.211, 1.1.1.35
   3-Oxodecanoyl-CoA + H+ + NADH ⇌ NAD+ + (S)-3-Hydroxydecanoyl-CoA  (cytosol)
   Genes: SbBS512_E4316 or SbBS512_E2721

34. 3-hydroxyacyl-CoA dehydrogenase (3-oxodecanoyl-CoA) (HACD4i), EC 1.1.1.211, 1.1.1.35
   (S)-3-Hydroxydecanoyl-CoA + NAD+ → 3-Oxodecanoyl-CoA + H+ + NADH  (cytosol)
   Genes: SbBS512_E4316 or SbBS512_E2721

35. Acetyl-CoA C-acyltransferase (decanoyl-CoA) (r) (ACACT5r), EC 2.3.1.9
   Decanoyl-CoA (n-C10:0CoA) + Acetyl-CoA ⇌ 3-Oxododecanoyl-CoA + CoA  (cytosol)
   Genes: SbBS512_E2722 or SbBS512_E4315

36. 3-hydroxyacyl-CoA dehydrogenase (3-oxododecanoyl-CoA) (HACD5), EC 1.1.1.211, 1.1.1.35
   H+ + 3-Oxododecanoyl-CoA + NADH ⇌ (S)-3-Hydroxydodecanoyl-CoA + NAD+  (cytosol)
   Genes: SbBS512_E4316 or SbBS512_E2721

37. 3-hydroxyacyl-CoA dehydrogenase (3-oxododecanoyl-CoA) (HACD5i), EC 1.1.1.211, 1.1.1.35
   NAD+ + (S)-3-Hydroxydodecanoyl-CoA → H+ + 3-Oxododecanoyl-CoA + NADH  (cytosol)
   Genes: SbBS512_E4316 or SbBS512_E2721

38. Acetyl-CoA C-acyltransferase (dodecanoyl-CoA) (r) (ACACT6r), EC 2.3.1.16, 2.3.1.9
   Acetyl-CoA + Dodecanoyl-CoA (n-C12:0CoA) ⇌ 3-Oxotetradecanoyl-CoA + CoA  (cytosol)
   Genes: SbBS512_E2722 or SbBS512_E4315

39. 3-hydroxyacyl-CoA dehydrogenase (3-oxotetradecanoyl-CoA) (HACD6), EC 1.1.1.211, 1.1.1.35
   3-Oxotetradecanoyl-CoA + H+ + NADH ⇌ NAD+ + (S)-3-Hydroxytetradecanoyl-CoA  (cytosol)
   Genes: SbBS512_E4316 or SbBS512_E2721

40. 3-hydroxyacyl-CoA dehydrogenase (3-oxotetradecanoyl-CoA) (HACD6i), EC 1.1.1.211, 1.1.1.35
   NAD+ + (S)-3-Hydroxytetradecanoyl-CoA → H+ + NADH + 3-Oxotetradecanoyl-CoA  (cytosol)
   Genes: SbBS512_E4316 or SbBS512_E2721

41. Acetyl-CoA C-acyltransferase (tetradecanoyl-CoA) (r) (ACACT7r), EC 2.3.1.155, 2.3.1.16, 2.3.1.9
   Acetyl-CoA + Tetradecanoyl-CoA (n-C14:0CoA) ⇌ CoA + 3-Oxohexadecanoyl-CoA  (cytosol)
   Genes: SbBS512_E2722 or SbBS512_E4315

42. 3-hydroxyacyl-CoA dehydrogenase (3-oxohexadecanoyl-CoA) (HACD7), EC 1.1.1.211, 1.1.1.35
   3-Oxohexadecanoyl-CoA + H+ + NADH ⇌ (S)-3-Hydroxyhexadecanoyl-CoA + NAD+  (cytosol)
   Genes: SbBS512_E4316 or SbBS512_E2721

43. 3-hydroxyacyl-CoA dehydrogenase (3-oxohexadecanoyl-CoA) (HACD7i), EC 1.1.1.211, 1.1.1.35
   (S)-3-Hydroxyhexadecanoyl-CoA + NAD+ → 3-Oxohexadecanoyl-CoA + H+ + NADH  (cytosol)
   Genes: SbBS512_E4316 or SbBS512_E2721

44. Acetyl-CoA acyltransferase (hexadecanoyl-CoA), (r) (ACACT8r)
   CoA + 3-Oxooctadecanoyl-CoA ⇌ Acetyl-CoA + Palmitoyl-CoA (n-C16:0CoA)  (cytosol)
   Genes: SbBS512_E2722 or SbBS512_E4315

45. Acetyl-CoA carboxylase (ACCOAC), EC 6.4.1.2
   Bicarbonate + Acetyl-CoA + ATP → ADP + Malonyl-CoA + H+ + Phosphate  (cytosol)
   Genes: SbBS512_E0178 and SbBS512_E2694 and SbBS512_E3287 and SbBS512_E3288

46. Malonyl-CoA-ACP transacylase (MCOATA), EC 2.3.1.-, 2.3.1.0, 2.3.1.39
   acyl carrier protein + Malonyl-CoA ⇌ CoA + Malonyl-[acyl-carrier protein]  (cytosol)
   Genes: SbBS512_E2230 and SbBS512_E2232

47. Beta-ketoacyl-ACP synthase (KAS14), EC 2.3.1.-, 2.3.1.179, 2.3.1.180
   Malonyl-[acyl-carrier protein] + Acetyl-ACP + H+ → Acetoacetyl-ACP + acyl carrier protein + CO2  (cytosol)
   Genes: SbBS512_E2701 or SbBS512_E2229

48. Acetyl-CoA ACP transacylase (ACOATA), EC 2.3.1.-, 2.3.1.179, 2.3.1.180
   Acetyl-CoA + acyl carrier protein ⇌ Acetyl-ACP + CoA  (cytosol)
   Genes: SbBS512_E2230 and SbBS512_E2233

49. Beta-ketoacyl-ACP synthase (2) (KAS15), EC 2.3.1.180
   Acetyl-CoA + H+ + Malonyl-[acyl-carrier protein] → Acetoacetyl-ACP + CoA + CO2  (cytosol)
   Genes: SbBS512_E2233

50. Malonyl-ACP decarboxylase (MACPD), EC 2.3.1, 4.1.1.87
   H+ + Malonyl-[acyl-carrier protein] → CO2 + Acetyl-ACP  (cytosol)
   Genes: SbBS512_E2701

51. 3-hydroxyacyl-CoA dehydrogenase (3-oxooctadecanoyl-CoA), peroxisomal (HACD8), EC 1.1.1.35
   H+ + 3-Oxooctadecanoyl-CoA + NADH ⇌ (S)-3-Hydroxyoctadecanoyl-CoA + NAD+  (cytosol)
   Genes: SbBS512_E4316 or SbBS512_E2721

52. 3-hydroxyacyl-CoA dehydrogenase (3-oxooctadecanoyl-CoA) (HACD8i), EC 1.1.1.35
   (S)-3-Hydroxyoctadecanoyl-CoA + NAD+ → H+ + 3-Oxooctadecanoyl-CoA + NADH  (cytosol)
   Genes: SbBS512_E4316 or SbBS512_E2721